A KEGG organism pathway
Organism: Xanthomonas citri pv. citri UI7 (Prokaryotes > Bacteria > other Gammaproteobacteria > Xanthomonas)
Derived from the reference map by orthology, which does not show that the pathway is active here.

[Reaction sequence 1 (genes listed for only part of it)]
Step 1: L-Aspartate => Iminoaspartate. Reaction R00481 or R07410 or R07407. No gene is listed for this step.
Step 2: Iminoaspartate => Quinolinate. Reaction R04292. No gene is listed for this step.
Step 3: Quinolinate => Nicotinate D-ribonucleotide. Nicotinate D-ribonucleotide + Diphosphate + CO2 <=> Quinolinate + 5-Phospho-alpha-D-ribose 1-diphosphate (R03348, EC 2.4.2.19). Catalysed by nicotinate-nucleotide pyrophosphorylase (carboxylating): J159_02844.
Step 4: Nicotinate D-ribonucleotide <=> Deamino-NAD+. ATP + Nicotinate D-ribonucleotide <=> Diphosphate + Deamino-NAD+ (R03005, EC 2.7.7.1, 2.7.7.18). Catalysed by nicotinate-nucleotide adenylyltransferase: J159_02943; bifunctional NMN adenylyltransferase/nudix hydrolase: J159_00791.
Step 5: Deamino-NAD+ => NAD+. ATP + Deamino-NAD+ + L-Glutamine + H2O <=> AMP + Diphosphate + NAD+ + L-Glutamate (R00257, EC 6.3.5.1). Catalysed by NAD+ synthase (glutamine-hydrolysing): J159_03380.

[Further reactions]
* Succinate semialdehyde => Succinate. Succinate semialdehyde + NAD+ + H2O <=> Succinate + NADH + H+ (R00713, EC 1.2.1.16). Catalysed by succinate-semialdehyde dehydrogenase / glutarate-semialdehyde dehydrogenase: J159_02633.
* Succinate semialdehyde => Succinate. Succinate semialdehyde + NADP+ + H2O <=> Succinate + NADPH + H+ (R00714, EC 1.2.1.16, 1.2.1.79). Catalysed by succinate-semialdehyde dehydrogenase / glutarate-semialdehyde dehydrogenase: J159_02633.
* Nicotinate D-ribonucleotide <=> Nicotinate. Nicotinate D-ribonucleotide + Diphosphate + ADP + Orthophosphate <=> Nicotinate + 5-Phospho-alpha-D-ribose 1-diphosphate + ATP + H2O + H+ (R01724, EC 6.3.4.21). Catalysed by nicotinate phosphoribosyltransferase: J159_03680.
* Nicotinate D-ribonucleotide => Nicotinate D-ribonucleoside. Nicotinate D-ribonucleotide + H2O <=> Nicotinate D-ribonucleoside + Orthophosphate (R03346, EC 3.1.3.5). Catalysed by 5'-nucleotidase: J159_01744; 5'/3'-nucleotidase: J159_01867.
* Deamino-NAD+ => Nicotinate D-ribonucleotide. Deamino-NAD+ + H2O <=> AMP + Nicotinate D-ribonucleotide (R03004, EC 3.6.1.22, 3.6.1.9). Catalysed by NAD+ diphosphatase: J159_00621; nucleoside triphosphate diphosphatase: J159_03226.
* NAD+ => Nicotinamide D-ribonucleotide. NAD+ + H2O <=> AMP + Nicotinamide D-ribonucleotide (R00103, EC 3.6.1.22, 3.6.1.9). Catalysed by NAD+ diphosphatase: J159_00621; nucleoside triphosphate diphosphatase: J159_03226.
* Nicotinamide D-ribonucleotide <=> NAD+. ATP + Nicotinamide D-ribonucleotide <=> Diphosphate + NAD+ (R00137, EC 2.7.7.1, 2.7.7.18). Catalysed by nicotinate-nucleotide adenylyltransferase: J159_02943; bifunctional NMN adenylyltransferase/nudix hydrolase: J159_00791.
* NAD+ => NADP+. ATP + NAD+ <=> ADP + NADP+ (R00104, EC 2.7.1.23). Catalysed by NAD+ kinase: J159_01743.
* NAD+ <=> NADP+. NADPH + NAD+ + H+ <=> NADP+ + NADH + H+ (R13176, EC 7.1.1.1). Catalysed by proton-translocating NAD(P)+ transhydrogenase subunit alpha: J159_01041, J159_01046; proton-translocating NAD(P)+ transhydrogenase subunit beta: J159_01047.
* Nicotinamide D-ribonucleotide <=> Nicotinamide. Nicotinamide D-ribonucleotide + Diphosphate <=> Nicotinamide + 5-Phospho-alpha-D-ribose 1-diphosphate (R01271, EC 2.4.2.12). Catalysed by nicotinamide phosphoribosyltransferase: J159_00792.
* Nicotinamide D-ribonucleotide => Nicotinate D-ribonucleotide. Nicotinamide D-ribonucleotide + H2O <=> Nicotinate D-ribonucleotide + Ammonia (R02322, EC 3.5.1.42). Catalysed by nicotinamide-nucleotide amidase: J159_01880.
* Nicotinamide D-ribonucleotide => Nicotinamide-beta-riboside. Nicotinamide D-ribonucleotide + H2O <=> Nicotinamide-beta-riboside + Orthophosphate (R02323, EC 3.1.3.5). Catalysed by 5'-nucleotidase: J159_01744; 5'/3'-nucleotidase: J159_01867.

This pathway is Nicotinate and nicotinamide metabolism - Xanthomonas citri pv. citri UI7.
KEGG pathway xcu00760
Class: Metabolism > Metabolism of cofactors and vitamins
